One subsystem of SRR9219958.asm1 (Gibbons-Lab/2021_microbiome_course_data), a genome-scale metabolic model of an organism or community that the file does not name: 14 reactions and 11 genes.
The model file names no subsystems; reactions are grouped by the subsystem or pathway that their identifiers have in BiGG, VMH, KEGG or MetaCyc, so a group may be only a fragment of its pathway.

1. Acetyl-CoA acyltransferase (hexadecanoyl-CoA), (r)
   3-Oxooctadecanoyl-CoA + CoA <-> Acetyl-CoA + Palmitoyl-CoA (n-C16:0CoA)  (cytosol)
   Genes: k141_75_9

2. Acetyl-CoA C-acetyltransferase, EC 2.3.1.9
   2 Acetyl-CoA <-> Acetoacetyl-CoA + CoA  (cytosol)
   Genes: k141_75_9

3. Acetyl-CoA C-acyltransferase (butanoyl-CoA) (r), EC 2.3.1.16, 2.3.1.9
   Acetyl-CoA + Butanoyl-CoA <-> 3-Oxohexanoyl-CoA + CoA  (cytosol)
   Genes: k141_75_9

4. Acetyl-CoA C-acyltransferase (hexanoyl-CoA) (r), EC 2.3.1.9
   Acetyl-CoA + Hexanoyl-CoA (n-C6:0CoA) <-> 3-Oxooctanoyl-CoA + CoA  (cytosol)
   Genes: k141_75_9

5. Acetyl-CoA C-acyltransferase (octanoyl-CoA) (r), EC 2.3.1.16, 2.3.1.9
   Acetyl-CoA + Octanoyl-CoA (n-C8:0CoA) <-> 3-Oxodecanoyl-CoA + CoA  (cytosol)
   Genes: k141_75_9

6. Acetyl-CoA C-acyltransferase (decanoyl-CoA) (r), EC 2.3.1.9
   Acetyl-CoA + Decanoyl-CoA (n-C10:0CoA) <-> 3-Oxododecanoyl-CoA + CoA  (cytosol)
   Genes: k141_75_9

7. Acetyl-CoA C-acyltransferase (dodecanoyl-CoA) (r), EC 2.3.1.16, 2.3.1.9
   Acetyl-CoA + Dodecanoyl-CoA (n-C12:0CoA) <-> 3-Oxotetradecanoyl-CoA + CoA  (cytosol)
   Genes: k141_75_9

8. Acetyl-CoA C-acyltransferase (tetradecanoyl-CoA) (r), EC 2.3.1.155, 2.3.1.16, 2.3.1.9
   Acetyl-CoA + Tetradecanoyl-CoA (n-C14:0CoA) <-> 3-Oxohexadecanoyl-CoA + CoA  (cytosol)
   Genes: k141_75_9

9. Acetyl-CoA carboxylase, EC 6.4.1.2
   Acetyl-CoA + ATP + Bicarbonate -> ADP + H+ + Malonyl CoA + Phosphate  (cytosol)
   Genes: k141_171_14 or k141_25_34 or k141_55_39 or (k141_25_34 and k141_55_37) or (k141_25_34 and k141_55_38) or (k141_25_34 and k141_55_39) or (k141_25_34 and k141_55_41) or (k141_55_37 and k141_55_39) or (k141_55_38 and k141_55_39) or (k141_55_39 and k141_55_41) or (k141_55_37 and k141_55_38 and k141_55_39 and k141_55_41) or (k141_171_14 and k141_55_37 and k141_55_38 and k141_55_39 and k141_55_41)

10. Malonyl-CoA-ACP transacylase, EC 2.3.1.-, 2.3.1.0, 2.3.1.39, 2.3.1.85, 2.3.1.86
   Acyl carrier protein + Malonyl CoA <-> CoA + Malonyl-[acyl-carrier protein]  (cytosol)
   Genes: k141_133_33 or k141_14_2 or k141_55_44 or (k141_133_33 and k141_142_40) or (k141_142_40 and k141_55_44)

11. Acetyl-CoA C-acyltransferase (3-oxovaleryl-CoA)
   Acetyl-CoA + Propanoyl-CoA <-> 3-Ocopentanoyl-CoA + CoA  (cytosol)
   Genes: k141_75_9

12. 3-hydroxyacyl-CoA dehydrogenase (3-hydroxyacyl-CoA dehydrogenase (3-oxovaleryl-CoA))
   3-Ocopentanoyl-CoA + H+ + NADH <-> 3-Hydroxypentoyl-CoA + NAD+  (cytosol)

13. Acyl-CoA dehydrogenase (octanoyl-CoA), EC 1.3.3.6, 1.3.8.7, 1.3.8.8, 1.3.99.-, 1.3.99.3
   FAD + Octanoyl-CoA (n-C8:0CoA) <-> FADH2 + Trans-Oct-2-enoyl-CoA  (cytosol)

14. 3-cis-2-trans-enoyl-CoA isomerase, EC 5.3.3.8
   Tetradecenoyl-CoA (n-C14:1CoA) <-> Trans-Tetradec-2-enoyl-CoA  (cytosol)

Subsystem: Membrane Lipid Metabolism